One subsystem of SRR9205606.asm1 (Gibbons-Lab/2021_microbiome_course_data), a genome-scale metabolic model of an organism or community that the file does not name: 3 reactions and 4 genes.
The model file names no subsystems; reactions are grouped by the subsystem or pathway that their identifiers have in BiGG, VMH, KEGG or MetaCyc, so a group may be only a fragment of its pathway.

- FMN C17H19N4O9P + H2O => Phosphate + Riboflavin C17H20N4O6 in the cytosol. Acid phosphatase (FMN) (EC 3.1.3.102, 3.1.3.2), encoded by k141_82_8 or k141_87_88.
- GTP + 3 H2O => 2 5 Diamino 6 hydroxy 4 5 phosphoribosylamino pyrimidine + Formate + 2 H+ + Diphosphate in the cytosol. GTP cyclohydrolase II, encoded by k141_9_23.
- 2 5 Diamino 6 hydroxy 4 5 phosphoribosylamino pyrimidine + H2O + H+ => 5-Amino-6-(5'-phosphoribosylamino)uracil + Ammonium in the cytosol. Diaminohydroxyphosphoribosylaminopyrimidine deaminase, encoded by k141_96_112.

Genes: k141_82_8, k141_87_88, k141_96_112, k141_9_23

Subsystem: Riboflavin metabolism